Pathway: Metabolic pathways - Rhodococcus pseudokoreensis (part 2 of 11)
KEGG pathway rpsk01100
Organism: Rhodococcus pseudokoreensis (Prokaryotes > Bacteria > Actinomycetota > Rhodococcus)
Derived from the reference map by orthology, which does not show that the pathway is active here.

## Meromycolic acid biosynthesis, initiation and elongation FAS II (KasA) (module M00885, complete in this genome)
Step 2: Malonyl-CoA + Acyl-carrier protein <=> Malonyl-[acyl-carrier protein]. Malonyl-CoA + Acyl-carrier protein <=> CoA + Malonyl-[acyl-carrier protein] (R01626, EC 2.3.1.39, 2.3.1.-). Catalysed by [acyl-carrier-protein] S-malonyltransferase: JWS13_40210; fatty acid synthase, bacteria type: JWS13_38845.
Step 3: Long-chain acyl-CoA + Malonyl-[acyl-carrier protein] => Long-chain 3-oxoacyl-[acyl-carrier protein]. Long-chain acyl-CoA + Malonyl-[acyl-carrier protein] <=> Long-chain 3-oxoacyl-[acyl-carrier protein] + CoA + CO2 (R13257, EC 2.3.1.301). Catalysed by mycobacterial beta-ketoacyl-[acyl-carrier protein] synthase III: JWS13_16060.
Step 4: From the product of step 2: Long-chain acyl-[acyl-carrier protein] + Malonyl-[acyl-carrier protein] => Long-chain 3-oxoacyl-[acyl-carrier protein]. Long-chain acyl-[acyl-carrier protein] + Malonyl-[acyl-carrier protein] <=> Long-chain 3-oxoacyl-[acyl-carrier protein] + CO2 + Acyl-carrier protein (R13258, EC 2.3.1.293). Catalysed by meromycolic acid 3-oxoacyl-[acyl-carrier protein] synthase I: JWS13_38335, JWS13_40200.
Step 5: Long-chain 3-oxoacyl-[acyl-carrier protein] => Long-chain (3R)-3-hydroxyacyl-[acyl-carrier protein]. Long-chain (3R)-3-hydroxyacyl-[acyl-carrier protein] + NADP+ <=> Long-chain 3-oxoacyl-[acyl-carrier protein] + NADPH + H+ (R13259, EC 1.1.1.-). Catalysed by meromycolic acid 3-oxoacyl-[acyl-carrier protein] reductase: fabG (JWS13_05275), JWS13_06445.
Step 6: Long-chain (3R)-3-hydroxyacyl-[acyl-carrier protein] => Long-chain trans-2-enoyl-[acyl-carrier protein]. Long-chain (3R)-3-hydroxyacyl-[acyl-carrier protein] <=> Long-chain trans-2-enoyl-[acyl-carrier protein] + H2O (R13260, EC 4.2.1.-). Catalysed by meromycolic acid (3R)-3-hydroxyacyl-[acyl-carrier protein] dehydratase HadA: JWS13_35690; meromycolic acid (3R)-3-hydroxyacyl-[acyl-carrier protein] dehydratase HadB: hadB (JWS13_35695).
Step 7: Long-chain trans-2-enoyl-[acyl-carrier protein] => Long-chain acyl-[acyl-carrier protein]. Long-chain acyl-[acyl-carrier protein] + NAD+ <=> Long-chain trans-2-enoyl-[acyl-carrier protein] + NADH + H+ (R13261, EC 1.3.1.118). Catalysed by meromycolic acid enoyl-[acyl-carrier protein] reductase: fabI (JWS13_06440).
Step 8: From the product of step 2: Very-long-chain acyl-[acyl-carrier protein] + Malonyl-[acyl-carrier protein] => Very-long-chain 3-oxoacyl-[acyl-carrier protein]. Very-long-chain acyl-[acyl-carrier protein] + Malonyl-[acyl-carrier protein] <=> Very-long-chain 3-oxoacyl-[acyl-carrier protein] + CO2 + Acyl-carrier protein (R13262, EC 2.3.1.293). Catalysed by meromycolic acid 3-oxoacyl-[acyl-carrier protein] synthase I: JWS13_38335, JWS13_40200.
Step 9: Very-long-chain 3-oxoacyl-[acyl-carrier protein] => Very-long-chain (3R)-3-hydroxyacyl-[acyl-carrier protein]. Very-long-chain (3R)-3-hydroxyacyl-[acyl-carrier protein] + NADP+ <=> Very-long-chain 3-oxoacyl-[acyl-carrier protein] + NADPH + H+ (R13263, EC 1.1.1.-). Catalysed by meromycolic acid 3-oxoacyl-[acyl-carrier protein] reductase: fabG, JWS13_06445.
Step 10: Very-long-chain (3R)-3-hydroxyacyl-[acyl-carrier protein] => Very-long-chain trans-2-enoyl-[acyl-carrier protein]. Very-long-chain (3R)-3-hydroxyacyl-[acyl-carrier protein] <=> Very-long-chain trans-2-enoyl-[acyl-carrier protein] + H2O (R13264, EC 4.2.1.-). Catalysed by meromycolic acid (3R)-3-hydroxyacyl-[acyl-carrier protein] dehydratase HadA: JWS13_35690; meromycolic acid (3R)-3-hydroxyacyl-[acyl-carrier protein] dehydratase HadB: hadB.
Step 11: Very-long-chain trans-2-enoyl-[acyl-carrier protein] => Very-long-chain acyl-[acyl-carrier protein]. Very-long-chain acyl-[acyl-carrier protein] + NAD+ <=> Very-long-chain trans-2-enoyl-[acyl-carrier protein] + NADH + H+ (R13265, EC 1.3.1.118). Catalysed by meromycolic acid enoyl-[acyl-carrier protein] reductase: fabI.
Step 12: From the product of step 2: Ultra-long-chain mono-unsaturated acyl-[acyl-carrier protein] + Malonyl-[acyl-carrier protein] <=> Ultra-long-chain mono-unsaturated 3-oxo-fatty acyl-[acyl-carrier protein]. Ultra-long-chain mono-unsaturated acyl-[acyl-carrier protein] + Malonyl-[acyl-carrier protein] <=> Ultra-long-chain mono-unsaturated 3-oxo-fatty acyl-[acyl-carrier protein] + CO2 + Acyl-carrier protein (R13266, EC 2.3.1.293). Catalysed by meromycolic acid 3-oxoacyl-[acyl-carrier protein] synthase I: JWS13_38335, JWS13_40200.
Step 13: Ultra-long-chain mono-unsaturated 3-oxo-fatty acyl-[acyl-carrier protein] <=> Ultra-long-chain mono-unsaturated (3R)-3-hydroxyacyl-[acyl-carrier protein]. Ultra-long-chain mono-unsaturated (3R)-3-hydroxyacyl-[acyl-carrier protein] + NADP+ <=> Ultra-long-chain mono-unsaturated 3-oxo-fatty acyl-[acyl-carrier protein] + NADPH + H+ (R13267, EC 1.1.1.-). Catalysed by meromycolic acid 3-oxoacyl-[acyl-carrier protein] reductase: fabG, JWS13_06445.
Step 14: Ultra-long-chain mono-unsaturated (3R)-3-hydroxyacyl-[acyl-carrier protein] <=> Ultra-long-chain mono-unsaturated trans-2-enoyl-[acyl-carrier protein]. Ultra-long-chain mono-unsaturated (3R)-3-hydroxyacyl-[acyl-carrier protein] <=> Ultra-long-chain mono-unsaturated trans-2-enoyl-[acyl-carrier protein] + H2O (R13268, EC 4.2.1.-). Catalysed by meromycolic acid (3R)-3-hydroxyacyl-[acyl-carrier protein] dehydratase HadA: JWS13_35690; meromycolic acid (3R)-3-hydroxyacyl-[acyl-carrier protein] dehydratase HadB: hadB.
Step 15: Ultra-long-chain mono-unsaturated trans-2-enoyl-[acyl-carrier protein] <=> Ultra-long-chain mono-unsaturated acyl-[acyl-carrier protein]. Ultra-long-chain mono-unsaturated acyl-[acyl-carrier protein] + NAD+ <=> Ultra-long-chain mono-unsaturated trans-2-enoyl-[acyl-carrier protein] + NADH + H+ (R13269, EC 1.3.1.118). Catalysed by meromycolic acid enoyl-[acyl-carrier protein] reductase: fabI.

## Tetrahydrofolate biosynthesis, GTP => THF (module M00126, complete in this genome)
Step 1: GTP <=> Formamidopyrimidine nucleoside triphosphate. GTP + H2O <=> Formamidopyrimidine nucleoside triphosphate (R00428, EC 3.5.4.16). Catalysed by GTP cyclohydrolase IA: folE (JWS13_00575), folE (JWS13_21110).
Step 2: Formamidopyrimidine nucleoside triphosphate <=> 2,5-Diaminopyrimidine nucleoside triphosphate. Formamidopyrimidine nucleoside triphosphate + H2O <=> 2,5-Diaminopyrimidine nucleoside triphosphate + Formate (R05046, EC 3.5.4.16). Catalysed by GTP cyclohydrolase IA: folE.
Step 3: 2,5-Diaminopyrimidine nucleoside triphosphate <=> 2,5-Diamino-6-(5'-triphosphoryl-3',4'-trihydroxy-2'-oxopentyl)-amino-4-oxopyrimidine (R05048, EC 3.5.4.16). Catalysed by GTP cyclohydrolase IA: folE.
Step 4: 2,5-Diamino-6-(5'-triphosphoryl-3',4'-trihydroxy-2'-oxopentyl)-amino-4-oxopyrimidine <=> 7,8-Dihydroneopterin 3'-triphosphate. 7,8-Dihydroneopterin 3'-triphosphate + H2O <=> 2,5-Diamino-6-(5'-triphosphoryl-3',4'-trihydroxy-2'-oxopentyl)-amino-4-oxopyrimidine (R04639, EC 3.5.4.16). Catalysed by GTP cyclohydrolase IA: folE.
Step 5: 7,8-Dihydroneopterin 3'-triphosphate <=> Dihydroneopterin phosphate. Reaction R04638. No gene is listed for this step.
Step 6: Dihydroneopterin phosphate <=> 7,8-Dihydroneopterin. Reaction R04621. No gene is listed for this step.
- Alternative to steps 5-6: 7,8-Dihydroneopterin 3'-triphosphate <=> 7,8-Dihydroneopterin. 7,8-Dihydroneopterin 3'-triphosphate + 3 H2O <=> 7,8-Dihydroneopterin + 3 Orthophosphate (R04620, EC 3.1.3.1). Catalysed by alkaline phosphatase D: JWS13_03095.
Step 7: 7,8-Dihydroneopterin <=> 6-(Hydroxymethyl)-7,8-dihydropterin. 7,8-Dihydroneopterin <=> Glycolaldehyde + 6-(Hydroxymethyl)-7,8-dihydropterin (R03504, EC 4.1.2.25). Catalysed by 7,8-dihydroneopterin aldolase/epimerase/oxygenase: folB (JWS13_21100).
Step 8: 6-(Hydroxymethyl)-7,8-dihydropterin <=> 6-Hydroxymethyl-7,8-dihydropterin diphosphate. ATP + 6-(Hydroxymethyl)-7,8-dihydropterin <=> AMP + 6-Hydroxymethyl-7,8-dihydropterin diphosphate (R03503, EC 2.7.6.3). Catalysed by 2-amino-4-hydroxy-6-hydroxymethyldihydropteridine diphosphokinase: folK (JWS13_21095).
Step 9: From the product of step 7: 6-(Hydroxymethyl)-7,8-dihydropterin <=> Dihydropteroate. 6-(Hydroxymethyl)-7,8-dihydropterin + 4-Aminobenzoate <=> Dihydropteroate + H2O (R03066, EC 2.5.1.15). Catalysed by dihydropteroate synthase: folP (JWS13_05635), folP (JWS13_12685), folP (JWS13_21105), folP (JWS13_36495).
Step 10: From the product of step 8: 6-Hydroxymethyl-7,8-dihydropterin diphosphate <=> Dihydropteroate. 6-Hydroxymethyl-7,8-dihydropterin diphosphate + 4-Aminobenzoate <=> Diphosphate + Dihydropteroate (R03067, EC 2.5.1.15). Catalysed by dihydropteroate synthase: folP.
Step 11: Dihydropteroate <=> Dihydrofolate. ATP + Dihydropteroate + L-Glutamate <=> ADP + Orthophosphate + Dihydrofolate (R02237, EC 6.3.2.12, 6.3.2.17). Catalysed by dihydrofolate synthase / folylpolyglutamate synthase: JWS13_39640.
Step 12: Dihydrofolate <=> Tetrahydrofolate. Tetrahydrofolate + NAD+ <=> Dihydrofolate + NADH + H+ (R00936, EC 1.5.1.3). Catalysed by dihydrofolate reductase: JWS13_34130. Alternatively: Tetrahydrofolate + NADP+ <=> Dihydrofolate + NADPH + H+ (R00939, EC 1.5.1.3). Catalysed by dihydrofolate reductase: JWS13_34130.

## De novo purine biosynthesis, PRPP + glutamine => IMP (module M00048, complete in this genome)
Step 1: 5-Phospho-alpha-D-ribose 1-diphosphate + L-Glutamine <=> 5-Phosphoribosylamine. 5-Phosphoribosylamine + Diphosphate + L-Glutamate <=> L-Glutamine + 5-Phospho-alpha-D-ribose 1-diphosphate + H2O (R01072, EC 2.4.2.14). Catalysed by amidophosphoribosyltransferase: JWS13_17840.
Step 2: 5-Phosphoribosylamine <=> 5'-Phosphoribosylglycinamide. ATP + 5-Phosphoribosylamine + Glycine <=> ADP + Orthophosphate + 5'-Phosphoribosylglycinamide (R04144, EC 6.3.4.13). Catalysed by phosphoribosylamine---glycine ligase: purD (JWS13_18120).
Step 3: 5'-Phosphoribosylglycinamide <=> 5'-Phosphoribosyl-N-formylglycinamide. 10-Formyltetrahydrofolate + 5'-Phosphoribosylglycinamide <=> Tetrahydrofolate + 5'-Phosphoribosyl-N-formylglycinamide (R04325, EC 2.1.2.2). Catalysed by phosphoribosylglycinamide formyltransferase 1: JWS13_13690. Alternatively: Formate + ATP + 5'-Phosphoribosylglycinamide <=> ADP + Orthophosphate + 5'-Phosphoribosyl-N-formylglycinamide (R06974, EC 6.3.1.21). Catalysed by phosphoribosylglycinamide formyltransferase 2: purT (JWS13_34150).
Step 4: 5'-Phosphoribosyl-N-formylglycinamide <=> 2-(Formamido)-N1-(5'-phosphoribosyl)acetamidine. ATP + 5'-Phosphoribosyl-N-formylglycinamide + L-Glutamine + H2O <=> ADP + Orthophosphate + 2-(Formamido)-N1-(5'-phosphoribosyl)acetamidine + L-Glutamate (R04463, EC 6.3.5.3). Catalysed by phosphoribosylformylglycinamidine synthase subunit PurS: purS (JWS13_17900); phosphoribosylformylglycinamidine synthase subunit PurQ / glutaminase: purQ (JWS13_17895); phosphoribosylformylglycinamidine synthase subunit PurL: purL (JWS13_17860).
Step 5: 2-(Formamido)-N1-(5'-phosphoribosyl)acetamidine <=> Aminoimidazole ribotide. ATP + 2-(Formamido)-N1-(5'-phosphoribosyl)acetamidine <=> ADP + Orthophosphate + Aminoimidazole ribotide (R04208, EC 6.3.3.1). Catalysed by phosphoribosylformylglycinamidine cyclo-ligase: JWS13_17835.
Step 6: Aminoimidazole ribotide <=> 5-Carboxyamino-1-(5-phospho-D-ribosyl)imidazole. ATP + Aminoimidazole ribotide + HCO3- <=> ADP + Orthophosphate + 5-Carboxyamino-1-(5-phospho-D-ribosyl)imidazole (R07404, EC 6.3.4.18). Catalysed by 5-(carboxyamino)imidazole ribonucleotide synthase: JWS13_09650.
Step 7: 5-Carboxyamino-1-(5-phospho-D-ribosyl)imidazole <=> 1-(5-Phospho-D-ribosyl)-5-amino-4-imidazolecarboxylate (R07405, EC 5.4.99.18). Catalysed by 5-(carboxyamino)imidazole ribonucleotide mutase: purE (JWS13_09645).
Step 8: 1-(5-Phospho-D-ribosyl)-5-amino-4-imidazolecarboxylate <=> 1-(5'-Phosphoribosyl)-5-amino-4-(N-succinocarboxamide)-imidazole. ATP + 1-(5-Phospho-D-ribosyl)-5-amino-4-imidazolecarboxylate + L-Aspartate <=> ADP + Orthophosphate + 1-(5'-Phosphoribosyl)-5-amino-4-(N-succinocarboxamide)-imidazole (R04591, EC 6.3.2.6). Catalysed by phosphoribosylaminoimidazole-succinocarboxamide synthase: JWS13_17945.
Step 9: 1-(5'-Phosphoribosyl)-5-amino-4-(N-succinocarboxamide)-imidazole <=> 1-(5'-Phosphoribosyl)-5-amino-4-imidazolecarboxamide. 1-(5'-Phosphoribosyl)-5-amino-4-(N-succinocarboxamide)-imidazole <=> Fumarate + 1-(5'-Phosphoribosyl)-5-amino-4-imidazolecarboxamide (R04559, EC 4.3.2.2). Catalysed by adenylosuccinate lyase: JWS13_18065.
Step 10: 1-(5'-Phosphoribosyl)-5-amino-4-imidazolecarboxamide <=> 1-(5'-Phosphoribosyl)-5-formamido-4-imidazolecarboxamide. 10-Formyltetrahydrofolate + 1-(5'-Phosphoribosyl)-5-amino-4-imidazolecarboxamide <=> Tetrahydrofolate + 1-(5'-Phosphoribosyl)-5-formamido-4-imidazolecarboxamide (R04560, EC 2.1.2.3). Catalysed by phosphoribosylaminoimidazolecarboxamide formyltransferase / IMP cyclohydrolase: purH (JWS13_13685).
Step 11: 1-(5'-Phosphoribosyl)-5-formamido-4-imidazolecarboxamide <=> IMP. IMP + H2O <=> 1-(5'-Phosphoribosyl)-5-formamido-4-imidazolecarboxamide (R01127, EC 3.5.4.10). Catalysed by phosphoribosylaminoimidazolecarboxamide formyltransferase / IMP cyclohydrolase: purH.

## Pentose phosphate pathway (Pentose phosphate cycle) (module M00004, complete in this genome)
Step 1: beta-D-Glucose 6-phosphate <=> D-Glucono-1,5-lactone 6-phosphate. beta-D-Glucose 6-phosphate + NADP+ <=> D-Glucono-1,5-lactone 6-phosphate + NADPH + H+ (R02736, EC 1.1.1.363, 1.1.1.49). Catalysed by glucose-6-phosphate 1-dehydrogenase: JWS13_06590, JWS13_13410, JWS13_28035, zwf (JWS13_33505). Alternatively: beta-D-Glucose 6-phosphate + NAD+ <=> D-Glucono-1,5-lactone 6-phosphate + NADH + H+ (R10907, EC 1.1.1.363). Catalysed by glucose-6-phosphate 1-dehydrogenase: JWS13_06590, JWS13_13410, JWS13_28035, zwf.
Step 2: D-Glucono-1,5-lactone 6-phosphate <=> 6-Phospho-D-gluconate. D-Glucono-1,5-lactone 6-phosphate + H2O <=> 6-Phospho-D-gluconate (R02035, EC 3.1.1.31). Catalysed by 6-phosphogluconolactonase: pgl (JWS13_06600), pgl (JWS13_28420).
Step 3: 6-Phospho-D-gluconate <=> D-Ribulose 5-phosphate. 6-Phospho-D-gluconate + NADP+ <=> D-Ribulose 5-phosphate + CO2 + NADPH + H+ (R01528, EC 1.1.1.44). Catalysed by 6-phosphogluconate dehydrogenase: gndA (JWS13_06305), gnd (JWS13_25085), gnd (JWS13_28040), gnd (JWS13_28345). Alternatively: 6-Phospho-D-gluconate + NAD+ <=> D-Ribulose 5-phosphate + CO2 + NADH + H+ (R10221, EC 1.1.1.343). Catalysed by 6-phosphogluconate dehydrogenase: gndA, gnd.
Step 4: D-Ribulose 5-phosphate <=> D-Xylulose 5-phosphate (R01529, EC 5.1.3.1). Catalysed by ribulose-phosphate 3-epimerase: rpe (JWS13_06675).
Step 5: From the product of step 3: D-Ribulose 5-phosphate <=> D-Ribose 5-phosphate. D-Ribose 5-phosphate <=> D-Ribulose 5-phosphate (R01056, EC 5.3.1.6). Catalysed by ribose 5-phosphate isomerase B: JWS13_39355.
Step 6: D-Ribose 5-phosphate + D-Xylulose 5-phosphate <=> Sedoheptulose 7-phosphate + D-Glyceraldehyde 3-phosphate. Sedoheptulose 7-phosphate + D-Glyceraldehyde 3-phosphate <=> D-Ribose 5-phosphate + D-Xylulose 5-phosphate (R01641, EC 2.2.1.1). Catalysed by transketolase: JWS13_06580, JWS13_28320.
Step 7: Sedoheptulose 7-phosphate + D-Glyceraldehyde 3-phosphate <=> D-Erythrose 4-phosphate + D-Fructose 6-phosphate (R08575, EC 2.2.1.2). Catalysed by transaldolase: tal (JWS13_06585).
Step 8: D-Erythrose 4-phosphate + D-Xylulose 5-phosphate <=> D-Fructose 6-phosphate + D-Glyceraldehyde 3-phosphate. D-Fructose 6-phosphate + D-Glyceraldehyde 3-phosphate <=> D-Erythrose 4-phosphate + D-Xylulose 5-phosphate (R01067, EC 2.2.1.1). Catalysed by transketolase: JWS13_06580, JWS13_28320.
Step 9: D-Fructose 6-phosphate <=> alpha-D-Glucose 6-phosphate. alpha-D-Glucose 6-phosphate <=> D-Fructose 6-phosphate (R13199, EC 5.3.1.9). Catalysed by glucose-6-phosphate isomerase: pgi (JWS13_13745), pgi (JWS13_28045), pgi (JWS13_28365).
Step 10: alpha-D-Glucose 6-phosphate <=> beta-D-Glucose 6-phosphate (R02739, EC 5.3.1.9). Catalysed by glucose-6-phosphate isomerase: pgi.

## Valine/isoleucine biosynthesis, pyruvate => valine / 2-oxobutanoate => isoleucine (module M00019, complete in this genome)
Step 1: Pyruvate <=> (S)-2-Acetolactate. (S)-2-Acetolactate + CO2 <=> 2 Pyruvate (R00226, EC 2.2.1.6). Catalysed by acetolactate synthase I/II/III large subunit: JWS13_08750, JWS13_20110, JWS13_20375, JWS13_23145, JWS13_23755, JWS13_29515, JWS13_39925, JWS13_43180; acetolactate synthase I/III small subunit: ilvN (JWS13_08745).
Step 2: (S)-2-Acetolactate <=> 3-Hydroxy-3-methyl-2-oxobutanoic acid (R05071, EC 1.1.1.86). Catalysed by ketol-acid reductoisomerase: ilvC (JWS13_03990), ilvC (JWS13_08740).
Step 3: 3-Hydroxy-3-methyl-2-oxobutanoic acid => (R)-2,3-Dihydroxy-3-methylbutanoate. (R)-2,3-Dihydroxy-3-methylbutanoate + NADP+ <=> 3-Hydroxy-3-methyl-2-oxobutanoic acid + NADPH + H+ (R04440, EC 1.1.1.86). Catalysed by ketol-acid reductoisomerase: ilvC.
- Alternative to steps 2-3: (S)-2-Acetolactate => (R)-2,3-Dihydroxy-3-methylbutanoate. (R)-2,3-Dihydroxy-3-methylbutanoate + NADP+ <=> (S)-2-Acetolactate + NADPH + H+ (R04439, EC 1.1.1.86). Catalysed by ketol-acid reductoisomerase: ilvC.
Step 4: (R)-2,3-Dihydroxy-3-methylbutanoate <=> 3-Methyl-2-oxobutanoic acid. (R)-2,3-Dihydroxy-3-methylbutanoate <=> 3-Methyl-2-oxobutanoic acid + H2O (R04441, EC 4.2.1.9). Catalysed by dihydroxy-acid dehydratase: ilvD (JWS13_08760), ilvD (JWS13_16605).
Step 5: 3-Methyl-2-oxobutanoic acid <=> L-Valine. L-Valine + 2-Oxoglutarate <=> 3-Methyl-2-oxobutanoic acid + L-Glutamate (R01214, EC 2.6.1.42). Catalysed by branched-chain amino acid aminotransferase: JWS13_20930, JWS13_40475.
Step 6: New starting compound: 2-Oxobutanoate <=> (S)-2-Aceto-2-hydroxybutanoate. Pyruvate + 2-Oxobutanoate <=> (S)-2-Aceto-2-hydroxybutanoate + CO2 (R08648, EC 2.2.1.6). Catalysed by acetolactate synthase I/II/III large subunit: JWS13_08750, JWS13_20110, JWS13_20375, JWS13_23145, JWS13_23755, JWS13_29515, JWS13_39925, JWS13_43180; acetolactate synthase I/III small subunit: ilvN.
Step 7: (S)-2-Aceto-2-hydroxybutanoate <=> (R)-3-Hydroxy-3-methyl-2-oxopentanoate (R05069, EC 1.1.1.86). Catalysed by ketol-acid reductoisomerase: ilvC.
Step 8: (R)-3-Hydroxy-3-methyl-2-oxopentanoate => (R)-2,3-Dihydroxy-3-methylpentanoate. (R)-2,3-Dihydroxy-3-methylpentanoate + NADP+ <=> (R)-3-Hydroxy-3-methyl-2-oxopentanoate + NADPH + H+ (R05068, EC 1.1.1.86). Catalysed by ketol-acid reductoisomerase: ilvC.
Step 9: (R)-2,3-Dihydroxy-3-methylpentanoate <=> (S)-3-Methyl-2-oxopentanoic acid. (R)-2,3-Dihydroxy-3-methylpentanoate <=> (S)-3-Methyl-2-oxopentanoic acid + H2O (R05070, EC 4.2.1.9). Catalysed by dihydroxy-acid dehydratase: ilvD.
Step 10: (S)-3-Methyl-2-oxopentanoic acid <=> L-Isoleucine. L-Isoleucine + 2-Oxoglutarate <=> (S)-3-Methyl-2-oxopentanoic acid + L-Glutamate (R02199, EC 2.6.1.42). Catalysed by branched-chain amino acid aminotransferase: JWS13_20930, JWS13_40475.

## Glycolysis (Embden-Meyerhof pathway), glucose => pyruvate (module M00001, complete in this genome)
Step 1: alpha-D-Glucose <=> alpha-D-Glucose 6-phosphate. ATP + alpha-D-Glucose <=> ADP + alpha-D-Glucose 6-phosphate (R01786, EC 2.7.1.2). Catalysed by glucokinase: JWS13_16170, JWS13_21735, JWS13_39440, JWS13_40630. Alternatively: Polyphosphate + alpha-D-Glucose <=> Polyphosphate + alpha-D-Glucose 6-phosphate (R02189, EC 2.7.1.63). Catalysed by polyphosphate glucokinase: JWS13_07405.
Step 2: alpha-D-Glucose 6-phosphate <=> D-Fructose 6-phosphate. Reaction R13199 (pgi), as in step 9 of module M00004.
Step 3: D-Fructose 6-phosphate <=> D-Fructose 1,6-bisphosphate. ATP + D-Fructose 6-phosphate <=> ADP + D-Fructose 1,6-bisphosphate (R00756, EC 2.7.1.11). Catalysed by ATP-dependent phosphofructokinase / diphosphate-dependent phosphofructokinase: JWS13_08785.
Step 4: D-Fructose 1,6-bisphosphate <=> Glycerone phosphate + D-Glyceraldehyde 3-phosphate (R01068, EC 4.1.2.13). Catalysed by fructose-bisphosphate aldolase, class II: fbaA (JWS13_13895).
Step 5: Glycerone phosphate <=> D-Glyceraldehyde 3-phosphate. D-Glyceraldehyde 3-phosphate <=> Glycerone phosphate (R01015, EC 5.3.1.1). Catalysed by triosephosphate isomerase (TIM): JWS13_06615.
Step 6: D-Glyceraldehyde 3-phosphate <=> 3-Phospho-D-glyceroyl phosphate. D-Glyceraldehyde 3-phosphate + Orthophosphate + NAD+ <=> 3-Phospho-D-glyceroyl phosphate + NADH + H+ (R01061, EC 1.2.1.12). Catalysed by glyceraldehyde 3-phosphate dehydrogenase (phosphorylating): gap (JWS13_06625), JWS13_26545.
Step 7: 3-Phospho-D-glyceroyl phosphate <=> 3-Phospho-D-glycerate. ATP + 3-Phospho-D-glycerate <=> ADP + 3-Phospho-D-glyceroyl phosphate (R01512, EC 2.7.2.3). Catalysed by phosphoglycerate kinase: JWS13_06620.
Step 8: 3-Phospho-D-glycerate <=> 2-Phospho-D-glycerate. 2-Phospho-D-glycerate <=> 3-Phospho-D-glycerate (R01518, EC 5.4.2.11). Catalysed by 2,3-bisphosphoglycerate-dependent phosphoglycerate mutase: JWS13_35265.
Step 9: 2-Phospho-D-glycerate <=> Phosphoenolpyruvate. 2-Phospho-D-glycerate <=> Phosphoenolpyruvate + H2O (R00658, EC 4.2.1.11). Catalysed by enolase 1/2/3: eno (JWS13_01005), eno (JWS13_12840).
Step 10: Phosphoenolpyruvate <=> Pyruvate. ATP + Pyruvate <=> ADP + Phosphoenolpyruvate (R00200, EC 2.7.1.40). Catalysed by pyruvate kinase: pyk (JWS13_04895), pyk (JWS13_29065), pyk (JWS13_32115), pyk (JWS13_41185).

## Cobalamin biosynthesis, aerobic, uroporphyrinogen III => precorrin 2 => cobyrinate a,c-diamide (module M00925, complete in this genome)
Step 1: Uroporphyrinogen III <=> Precorrin 2. 2 S-Adenosyl-L-methionine + Uroporphyrinogen III <=> 2 S-Adenosyl-L-homocysteine + Precorrin 2 (R03194, EC 2.1.1.107). Catalysed by uroporphyrin-III C-methyltransferase / precorrin-2 dehydrogenase / sirohydrochlorin ferrochelatase: cobA (JWS13_08210); uroporphyrinogen III methyltransferase / synthase: JWS13_35365.
Step 2: Precorrin 2 <=> Precorrin 3A. S-Adenosyl-L-methionine + Precorrin 2 <=> S-Adenosyl-L-homocysteine + Precorrin 3A + H+ (R03948, EC 2.1.1.130). Catalysed by precorrin-2 C20-methyltransferase / precorrin-3B C17-methyltransferase: JWS13_44315.
Step 3: Precorrin 3A <=> Precorrin 3B. Precorrin 3A + Oxygen + NADH + H+ <=> Precorrin 3B + NAD+ + H2O (R05217, EC 1.14.13.83). Catalysed by precorrin-3B synthase: cobG (JWS13_44325).
Step 4: Precorrin 3B <=> Precorrin 4. S-Adenosyl-L-methionine + Precorrin 3B <=> S-Adenosyl-L-homocysteine + Precorrin 4 (R05180, EC 2.1.1.131). Catalysed by precorrin-2 C20-methyltransferase / precorrin-3B C17-methyltransferase: JWS13_44315.
Step 5: Precorrin 4 <=> Precorrin 5. S-Adenosyl-L-methionine + Precorrin 4 <=> S-Adenosyl-L-homocysteine + Precorrin 5 (R05181, EC 2.1.1.133). Catalysed by precorrin-4/cobalt-precorrin-4 C11-methyltransferase: cobM (JWS13_42080).
Step 6: Precorrin 5 <=> Precorrin 6X. Precorrin 6X + Acetate + S-Adenosyl-L-homocysteine <=> Precorrin 5 + S-Adenosyl-L-methionine + H2O (R05219, EC 2.1.1.152). Catalysed by precorrin-6A synthase: JWS13_34140.
Step 7: Precorrin 6X <=> Precorrin 6Y. Precorrin 6Y + NADP+ <=> Precorrin 6X + NADPH + H+ (R05150, EC 1.3.1.54). Catalysed by precorrin-6A/cobalt-precorrin-6A reductase: JWS13_42085.
Step 8: Precorrin 6Y <=> Precorrin 8X. 2 S-Adenosyl-L-methionine + Precorrin 6Y <=> 2 S-Adenosyl-L-homocysteine + Precorrin 8X + CO2 (R05149, EC 2.1.1.132). Catalysed by precorrin-6B C5,15-methyltransferase / cobalt-precorrin-6B C5,C15-methyltransferase: cbiE (JWS13_42075).
Step 9: Precorrin 8X <=> Hydrogenobyrinate (R05177, EC 5.4.99.61). Catalysed by precorrin-8X/cobalt-precorrin-8 methylmutase: JWS13_44320.
Step 10: Hydrogenobyrinate <=> Hydrogenobyrinate a,c diamide. Hydrogenobyrinate + 2 L-Glutamine + 2 ATP + 2 H2O <=> Hydrogenobyrinate a,c diamide + 2 Orthophosphate + 2 L-Glutamate + 2 ADP (R05224, EC 6.3.5.9). Catalysed by cobyrinic acid a,c-diamide synthase: JWS13_08220.
Step 11: Hydrogenobyrinate a,c diamide <=> Cob(II)yrinate a,c diamide. Hydrogenobyrinate a,c diamide + Cobalt ion + ATP + H2O <=> Cob(II)yrinate a,c diamide + Orthophosphate + ADP + H+ (R05227, EC 6.6.1.2). Catalysed by cobaltochelatase CobN: cobN (JWS13_44330); cobaltochelatase CobS: JWS13_25820; cobaltochelatase CobT: JWS13_25815.

## Histidine biosynthesis, PRPP => histidine (module M00026, complete in this genome)
Step 1: 5-Phospho-alpha-D-ribose 1-diphosphate <=> 1-(5-Phospho-D-ribosyl)-ATP. 1-(5-Phospho-D-ribosyl)-ATP + Diphosphate <=> ATP + 5-Phospho-alpha-D-ribose 1-diphosphate (R01071, EC 2.4.2.17). Catalysed by ATP phosphoribosyltransferase: JWS13_41945.
Step 2: 1-(5-Phospho-D-ribosyl)-ATP <=> Phosphoribosyl-AMP. 1-(5-Phospho-D-ribosyl)-ATP + H2O <=> Phosphoribosyl-AMP + Diphosphate (R04035, EC 3.6.1.31). Catalysed by phosphoribosyl-ATP pyrophosphohydrolase: JWS13_41940.
Step 3: Phosphoribosyl-AMP <=> 5-(5-Phospho-D-ribosylaminoformimino)-1-(5-phosphoribosyl)-imidazole-4-carboxamide. Phosphoribosyl-AMP + H2O <=> 5-(5-Phospho-D-ribosylaminoformimino)-1-(5-phosphoribosyl)-imidazole-4-carboxamide (R04037, EC 3.5.4.19). Catalysed by phosphoribosyl-AMP cyclohydrolase: hisI (JWS13_41115).
Step 4: 5-(5-Phospho-D-ribosylaminoformimino)-1-(5-phosphoribosyl)-imidazole-4-carboxamide <=> N-(5'-Phospho-D-1'-ribulosylformimino)-5-amino-1-(5''-phospho-D-ribosyl)-4-imidazolecarboxamide (R04640, EC 5.3.1.16). Catalysed by phosphoribosyl isomerase A: priA (JWS13_41100).
Step 5: N-(5'-Phospho-D-1'-ribulosylformimino)-5-amino-1-(5''-phospho-D-ribosyl)-4-imidazolecarboxamide <=> D-erythro-1-(Imidazol-4-yl)glycerol 3-phosphate. N-(5'-Phospho-D-1'-ribulosylformimino)-5-amino-1-(5''-phospho-D-ribosyl)-4-imidazolecarboxamide + L-Glutamine <=> D-erythro-1-(Imidazol-4-yl)glycerol 3-phosphate + 1-(5'-Phosphoribosyl)-5-amino-4-imidazolecarboxamide + L-Glutamate (R04558, EC 4.3.2.10). Catalysed by imidazole glycerol-phosphate synthase subunit HisF: hisF (JWS13_41110); imidazole glycerol-phosphate synthase subunit HisH: hisH (JWS13_41090).
Step 6: D-erythro-1-(Imidazol-4-yl)glycerol 3-phosphate <=> 3-(Imidazol-4-yl)-2-oxopropyl phosphate. D-erythro-1-(Imidazol-4-yl)glycerol 3-phosphate <=> 3-(Imidazol-4-yl)-2-oxopropyl phosphate + H2O (R03457, EC 4.2.1.19). Catalysed by imidazoleglycerol-phosphate dehydratase: hisB (JWS13_41075).
Step 7: 3-(Imidazol-4-yl)-2-oxopropyl phosphate <=> L-Histidinol phosphate. L-Histidinol phosphate + 2-Oxoglutarate <=> 3-(Imidazol-4-yl)-2-oxopropyl phosphate + L-Glutamate (R03243, EC 2.6.1.9). Catalysed by histidinol-phosphate aminotransferase: hisC (JWS13_22410), JWS13_39940, JWS13_40290, JWS13_41070, hisC (JWS13_42545).
Step 8: L-Histidinol phosphate <=> L-Histidinol. L-Histidinol phosphate + H2O <=> L-Histidinol + Orthophosphate (R03013, EC 3.1.3.15). Catalysed by histidinol-phosphatase: hisN (JWS13_09170).
Step 9: L-Histidinol <=> L-Histidinal. L-Histidinol + NAD+ <=> L-Histidinal + NADH + H+ (R03012, EC 1.1.1.23). Catalysed by histidinol dehydrogenase: hisD (JWS13_41065).
Step 10: L-Histidinal <=> L-Histidine. L-Histidinal + H2O + NAD+ <=> L-Histidine + NADH + H+ (R01163, EC 1.1.1.23). Catalysed by histidinol dehydrogenase: hisD.

## Lysine biosynthesis, succinyl-DAP pathway, aspartate => lysine (module M00016, complete in this genome)
Step 1: L-Aspartate <=> 4-Phospho-L-aspartate. ATP + L-Aspartate <=> ADP + 4-Phospho-L-aspartate (R00480, EC 2.7.2.4). Catalysed by aspartate kinase: JWS13_21675.
Step 2: 4-Phospho-L-aspartate <=> L-Aspartate 4-semialdehyde. L-Aspartate 4-semialdehyde + Orthophosphate + NADP+ <=> 4-Phospho-L-aspartate + NADPH + H+ (R02291, EC 1.2.1.11). Catalysed by aspartate-semialdehyde dehydrogenase: JWS13_21670.
Step 3: L-Aspartate 4-semialdehyde <=> (2S,4S)-4-Hydroxy-2,3,4,5-tetrahydrodipicolinate. L-Aspartate 4-semialdehyde + Pyruvate <=> (2S,4S)-4-Hydroxy-2,3,4,5-tetrahydrodipicolinate + H2O (R10147, EC 4.3.3.7). Catalysed by 4-hydroxy-tetrahydrodipicolinate synthase: dapA (JWS13_07785), dapA (JWS13_07905), JWS13_26770, dapA (JWS13_42400).
Step 4: (2S,4S)-4-Hydroxy-2,3,4,5-tetrahydrodipicolinate <=> 2,3,4,5-Tetrahydrodipicolinate. 2,3,4,5-Tetrahydrodipicolinate + NAD+ + H2O <=> (2S,4S)-4-Hydroxy-2,3,4,5-tetrahydrodipicolinate + NADH + H+ (R04198, EC 1.17.1.8). Catalysed by 4-hydroxy-tetrahydrodipicolinate reductase: JWS13_07825. Alternatively: 2,3,4,5-Tetrahydrodipicolinate + NADP+ + H2O <=> (2S,4S)-4-Hydroxy-2,3,4,5-tetrahydrodipicolinate + NADPH + H+ (R04199, EC 1.17.1.8). Catalysed by 4-hydroxy-tetrahydrodipicolinate reductase: JWS13_07825.
Step 5: 2,3,4,5-Tetrahydrodipicolinate <=> N-Succinyl-2-L-amino-6-oxoheptanedioate. Succinyl-CoA + 2,3,4,5-Tetrahydrodipicolinate + H2O <=> CoA + N-Succinyl-2-L-amino-6-oxoheptanedioate (R04365, EC 2.3.1.117). Catalysed by 2,3,4,5-tetrahydropyridine-2,6-dicarboxylate N-succinyltransferase: dapD (JWS13_11380).
Step 6: N-Succinyl-2-L-amino-6-oxoheptanedioate <=> N-Succinyl-LL-2,6-diaminoheptanedioate. N-Succinyl-LL-2,6-diaminoheptanedioate + 2-Oxoglutarate <=> N-Succinyl-2-L-amino-6-oxoheptanedioate + L-Glutamate (R04475, EC 2.6.1.17). Catalysed by acetylornithine/N-succinyldiaminopimelate aminotransferase: JWS13_41455; N-succinyldiaminopimelate aminotransferase: JWS13_17300.
Step 7: N-Succinyl-LL-2,6-diaminoheptanedioate <=> LL-2,6-Diaminoheptanedioate. N-Succinyl-LL-2,6-diaminoheptanedioate + H2O <=> Succinate + LL-2,6-Diaminoheptanedioate (R02734, EC 3.5.1.18). Catalysed by succinyl-diaminopimelate desuccinylase: JWS13_11370.
Step 8: LL-2,6-Diaminoheptanedioate <=> meso-2,6-Diaminoheptanedioate (R02735, EC 5.1.1.7). Catalysed by diaminopimelate epimerase: JWS13_07635.
Step 9: meso-2,6-Diaminoheptanedioate <=> L-Lysine. meso-2,6-Diaminoheptanedioate <=> L-Lysine + CO2 (R00451, EC 4.1.1.20). Catalysed by diaminopimelate decarboxylase: lysA (JWS13_38505).

## Cobalamin biosynthesis, cobyrinate a,c-diamide => cobalamin (module M00122, complete in this genome)
Step 1: Cob(II)yrinate a,c diamide <=> Adenosyl cobyrinate a,c diamide. 2 ATP + 2 Cob(II)yrinate a,c diamide + [Reduced NADPH---hemoprotein reductase] <=> 2 Triphosphate + 2 Adenosyl cobyrinate a,c diamide + [Oxidized NADPH---hemoprotein reductase] (R12184, EC 2.5.1.17). Catalysed by cob(I)alamin adenosyltransferase: JWS13_38605; cob(I)alamin adenosyltransferase: cobO (JWS13_08225).
Step 2: Adenosyl cobyrinate a,c diamide <=> Adenosyl cobyrinate hexaamide. Adenosyl cobyrinate a,c diamide + 4 L-Glutamine + 4 ATP + 4 H2O <=> Adenosyl cobyrinate hexaamide + 4 L-Glutamate + 4 Orthophosphate + 4 ADP (R05225, EC 6.3.5.10). Catalysed by adenosylcobyric acid synthase: JWS13_08280.
Step 3: Adenosyl cobyrinate hexaamide <=> Adenosyl cobinamide. ATP + Adenosyl cobyrinate hexaamide + (R)-1-Aminopropan-2-ol <=> ADP + Orthophosphate + Adenosyl cobinamide (R07302, EC 6.3.1.10). Catalysed by adenosylcobinamide-phosphate synthase: JWS13_40270.
Step 4: Adenosyl cobinamide <=> Adenosyl cobinamide phosphate. Adenosyl cobinamide + ATP <=> Adenosyl cobinamide phosphate + ADP (R05221, EC 2.7.1.156). Catalysed by adenosylcobinamide kinase / adenosylcobinamide-phosphate guanylyltransferase: cobU (JWS13_40490). Alternatively: Adenosyl cobinamide + GTP <=> Adenosyl cobinamide phosphate + GDP (R06558, EC 2.7.1.156). Catalysed by adenosylcobinamide kinase / adenosylcobinamide-phosphate guanylyltransferase: cobU.
- Alternative to steps 3-4: Adenosyl cobyrinate hexaamide <=> Adenosyl cobinamide phosphate. Adenosyl cobyrinate hexaamide + D-1-Aminopropan-2-ol O-phosphate + ATP <=> Adenosyl cobinamide phosphate + ADP + Orthophosphate (R06529, EC 6.3.1.10). Catalysed by adenosylcobinamide-phosphate synthase: JWS13_40270.
